# Nucleotide metabolism - Corynebacterium amycolatum
KEGG pathway camc01232
Organism: Corynebacterium amycolatum (Prokaryotes > Bacteria > Actinomycetota > Corynebacterium)
The steps and any description are KEGG's general ones. This genome's genes are matched to them by orthology.
Class: Pathway map

Deoxyribonucleotide biosynthesis, ADP/GDP/CDP/UDP => dATP/dGTP/dCTP/dUTP (module M00053, complete in this genome)
1) ADP => dADP. dADP + Thioredoxin disulfide + H2O <=> Thioredoxin + ADP (R02017, EC 1.17.4.1). Catalysed by ribonucleoside-diphosphate reductase alpha chain: nrdE (I6I65_10340); ribonucleoside-diphosphate reductase beta chain: nrdF (I6I65_05800), nrdF (I6I65_10355).
2) dADP <=> dATP. ATP + dADP <=> ADP + dATP (R01137, EC 2.7.4.6). Catalysed by nucleoside-diphosphate kinase: ndk (I6I65_10890).
3) New starting compound: GDP => dGDP. dGDP + Thioredoxin disulfide + H2O <=> GDP + Thioredoxin (R02019, EC 1.17.4.1). Catalysed by ribonucleoside-diphosphate reductase alpha chain: nrdE; ribonucleoside-diphosphate reductase beta chain: nrdF.
4) dGDP <=> dGTP. ATP + dGDP <=> ADP + dGTP (R01857, EC 2.7.4.6). Catalysed by nucleoside-diphosphate kinase: ndk.
5) New starting compound: CDP => dCDP. dCDP + Thioredoxin disulfide + H2O <=> Thioredoxin + CDP (R02024, EC 1.17.4.1). Catalysed by ribonucleoside-diphosphate reductase alpha chain: nrdE; ribonucleoside-diphosphate reductase beta chain: nrdF.
6) dCDP <=> dCTP. ATP + dCDP <=> ADP + dCTP (R02326, EC 2.7.4.6). Catalysed by nucleoside-diphosphate kinase: ndk.
7) New starting compound: UDP <=> dUDP. dUDP + Thioredoxin disulfide + H2O <=> Thioredoxin + UDP (R02018, EC 1.17.4.1). Catalysed by ribonucleoside-diphosphate reductase alpha chain: nrdE; ribonucleoside-diphosphate reductase beta chain: nrdF.
8) dUDP <=> dUTP. ATP + dUDP <=> ADP + dUTP (R02331, EC 2.7.4.6). Catalysed by nucleoside-diphosphate kinase: ndk.

Pyrimidine deoxyribonucleotide biosynthesis, UDP => dTTP (module M00938, complete in this genome)
1) UDP <=> dUDP. Reaction R02018 (nrdE, nrdF), as in step 7 of module M00053.
2) dUDP <=> dUTP. Reaction R02331 (ndk), as in step 8 of module M00053.
3) dUTP => dUMP. dUTP + H2O <=> dUMP + Diphosphate (R02100, EC 3.6.1.23). Catalysed by dUTP diphosphatase: dut (I6I65_01940).
4) dUMP => dTMP. dUMP + 5,10-Methylenetetrahydrofolate <=> Dihydrofolate + dTMP (R02101, EC 2.1.1.45). Catalysed by thymidylate synthase: I6I65_09850. Alternatively: 5,10-Methylenetetrahydrofolate + dUMP + NADPH + H+ <=> Tetrahydrofolate + dTMP + NADP+ (R06613, EC 2.1.1.148). Catalysed by thymidylate synthase (FAD): I6I65_01635.
5) dTMP => dTDP. ATP + dTMP <=> ADP + dTDP (R02094, EC 2.7.4.9). Catalysed by dTMP kinase: I6I65_10090.
6) dTDP <=> dTTP. ATP + dTDP <=> ADP + dTTP (R02093, EC 2.7.4.6). Catalysed by nucleoside-diphosphate kinase: ndk.

Guanine ribonucleotide biosynthesis, IMP => GDP,GTP (module M00050, complete in this genome)
1) IMP => Xanthosine 5'-phosphate. IMP + NAD+ + H2O <=> Xanthosine 5'-phosphate + NADH + H+ (R01130, EC 1.1.1.205). Catalysed by IMP dehydrogenase: guaB (I6I65_09655), I6I65_09660.
2) Xanthosine 5'-phosphate => GMP. ATP + Xanthosine 5'-phosphate + Ammonia <=> AMP + Diphosphate + GMP (R01230, EC 6.3.5.2). Catalysed by GMP synthase (glutamine-hydrolysing): I6I65_02515, I6I65_02520, guaA (I6I65_09670). Alternatively: ATP + Xanthosine 5'-phosphate + L-Glutamine + H2O <=> AMP + Diphosphate + GMP + L-Glutamate (R01231, EC 6.3.5.2). Catalysed by GMP synthase (glutamine-hydrolysing): I6I65_02515, I6I65_02520, guaA.
3) GMP <=> GDP. ATP + GMP <=> ADP + GDP (R00332, EC 2.7.4.8). Catalysed by guanylate kinase: gmk (I6I65_02275).
4) GDP <=> GTP. ATP + GDP <=> ADP + GTP (R00330, EC 2.7.4.6). Catalysed by nucleoside-diphosphate kinase: ndk.

Pyrimidine ribonucleotide biosynthesis, UMP => UDP/UTP,CDP/CTP (module M00052, complete in this genome)
1) UMP <=> UDP. ATP + UMP <=> ADP + UDP (R00158, EC 2.7.4.22). Catalysed by uridylate kinase: I6I65_01430.
2) UDP <=> UTP. ATP + UDP <=> ADP + UTP (R00156, EC 2.7.4.6). Catalysed by nucleoside-diphosphate kinase: ndk.
3) UTP => CTP. ATP + UTP + Ammonia <=> ADP + Orthophosphate + CTP (R00571, EC 6.3.4.2). Catalysed by CTP synthase: I6I65_03020. Alternatively: ATP + UTP + L-Glutamine + H2O <=> ADP + Orthophosphate + CTP + L-Glutamate (R00573, EC 6.3.4.2). Catalysed by CTP synthase: I6I65_03020.
4) CTP <=> CDP. ATP + CDP <=> ADP + CTP (R00570, EC 2.7.4.6). Catalysed by nucleoside-diphosphate kinase: ndk.

Adenine ribonucleotide biosynthesis, IMP => ADP,ATP (module M00049, complete in this genome)
1) IMP => N6-(1,2-Dicarboxyethyl)-AMP. GTP + IMP + L-Aspartate <=> GDP + Orthophosphate + N6-(1,2-Dicarboxyethyl)-AMP (R01135, EC 6.3.4.4). Catalysed by adenylosuccinate synthase: I6I65_06525.
2) N6-(1,2-Dicarboxyethyl)-AMP => AMP. N6-(1,2-Dicarboxyethyl)-AMP <=> Fumarate + AMP (R01083, EC 4.3.2.2). Catalysed by adenylosuccinate lyase: I6I65_05825.
3) AMP <=> ADP. ATP + AMP <=> 2 ADP (R00127, EC 2.7.4.3). Catalysed by adenylate kinase: I6I65_09415.
4) ADP <=> ATP. ATP + NDP <=> ADP + Nucleoside triphosphate (R00331, EC 2.7.4.6). Catalysed by nucleoside-diphosphate kinase: ndk.

Further reactions
  Adenosine => Inosine. Adenosine + H2O <=> Inosine + Ammonia (R01560, EC 3.5.4.4). Catalysed by adenosine deaminase: I6I65_09800; purine-nucleoside/S-methyl-5'-thioadenosine phosphorylase / adenosine deaminase: pgeF (I6I65_03780).
  Inosine <=> Hypoxanthine. Inosine + Orthophosphate <=> Hypoxanthine + alpha-D-Ribose 1-phosphate (R01863, EC 2.4.2.1). Catalysed by purine-nucleoside phosphorylase: deoD (I6I65_10345); purine-nucleoside/S-methyl-5'-thioadenosine phosphorylase / adenosine deaminase: pgeF.
  Guanosine <=> Guanine. Guanosine + Orthophosphate <=> Guanine + alpha-D-Ribose 1-phosphate (R02147, EC 2.4.2.1). Catalysed by purine-nucleoside phosphorylase: deoD; purine-nucleoside/S-methyl-5'-thioadenosine phosphorylase / adenosine deaminase: pgeF.
  AMP => Adenine. AMP + H2O <=> Adenine + D-Ribose 5-phosphate (R00182, EC 3.2.2.4). Catalysed by AMP nucleosidase: I6I65_08215.
  Adenine <=> AMP. AMP + Diphosphate <=> Adenine + 5-Phospho-alpha-D-ribose 1-diphosphate (R00190, EC 2.4.2.7). Catalysed by adenine phosphoribosyltransferase: I6I65_02135.
  Hypoxanthine => IMP. IMP + Diphosphate <=> Hypoxanthine + 5-Phospho-alpha-D-ribose 1-diphosphate (R01132, EC 2.4.2.8). Catalysed by hypoxanthine phosphoribosyltransferase: hpt (I6I65_06265).
  GMP => IMP. IMP + Ammonia + NADP+ <=> GMP + NADPH + H+ (R01134, EC 1.7.1.7). Catalysed by GMP reductase: I6I65_04585.
  dGTP => Deoxyguanosine. dGTP + H2O <=> Deoxyguanosine + Triphosphate (R01856, EC 3.1.5.1). Catalysed by dGTPase: I6I65_04390.
  Deoxyguanosine <=> Guanine. Deoxyguanosine + Orthophosphate <=> Guanine + 2-Deoxy-D-ribose 1-phosphate (R01969, EC 2.4.2.1). Catalysed by purine-nucleoside phosphorylase: deoD.
  Guanine => GMP. GMP + Diphosphate <=> Guanine + 5-Phospho-alpha-D-ribose 1-diphosphate (R01229, EC 2.4.2.8). Catalysed by hypoxanthine phosphoribosyltransferase: hpt.
  dGMP <=> dGDP. ATP + dGMP <=> ADP + dGDP (R02090, EC 2.7.4.8). Catalysed by guanylate kinase: gmk.
  Uracil => UMP. UMP + Diphosphate <=> Uracil + 5-Phospho-alpha-D-ribose 1-diphosphate (R00966, EC 2.4.2.9). Catalysed by uracil phosphoribosyltransferase: upp (I6I65_09820); pyrimidine operon attenuation protein / uracil phosphoribosyltransferase: pyrR (I6I65_02240).
  Cytidine => Uridine. Cytidine + H2O <=> Uridine + Ammonia (R01878, EC 3.5.4.5). Catalysed by cytidine deaminase: I6I65_07965.
  dUMP => dUDP. ATP + dUMP <=> ADP + dUDP (R02098, EC 2.7.4.9). Catalysed by dTMP kinase: I6I65_10090.
  Deoxyuridine => dUMP. ATP + Deoxyuridine <=> ADP + dUMP (R02099, EC 2.7.1.21). Catalysed by thymidine kinase: I6I65_04280.
  Deoxycytidine => Deoxyuridine. Deoxycytidine + H2O <=> Deoxyuridine + Ammonia (R02485, EC 3.5.4.5). Catalysed by cytidine deaminase: I6I65_07965.
  dCTP => dUTP. dCTP + H2O <=> dUTP + Ammonia (R02325, EC 3.5.4.13). Catalysed by dCTP deaminase: I6I65_06740.
  Thymidine => dTMP. ATP + Thymidine <=> ADP + dTMP (R01567, EC 2.7.1.21). Catalysed by thymidine kinase: I6I65_04280.
  Thymidine <=> Thymine. Thymidine + Orthophosphate <=> Thymine + 2-Deoxy-D-ribose 1-phosphate (R01570, EC 2.4.2.4). Catalysed by thymidine phosphorylase: I6I65_07960.
  dTTP => dTMP. dTTP + H2O <=> dTMP + Diphosphate (R11323, EC 3.6.1.-). Catalysed by nucleoside triphosphate pyrophosphatase: maf (I6I65_05335).
  Inosine => Hypoxanthine. Inosine + H2O <=> Hypoxanthine + D-Ribose (R01770, EC 3.2.2.1). Catalysed by purine nucleosidase: I6I65_06505.
  Adenosine => Adenine. Adenosine + H2O <=> Adenine + D-Ribose (R01245, EC 3.2.2.1). Catalysed by purine nucleosidase: I6I65_06505.
  Adenosine <=> Adenine. Adenosine + Orthophosphate <=> Adenine + alpha-D-Ribose 1-phosphate (R01561, EC 2.4.2.1). Catalysed by purine-nucleoside phosphorylase: deoD; purine-nucleoside/S-methyl-5'-thioadenosine phosphorylase / adenosine deaminase: pgeF.
  Xanthine => Xanthosine 5'-phosphate. Xanthosine 5'-phosphate + Diphosphate <=> Xanthine + 5-Phospho-alpha-D-ribose 1-diphosphate (R02142, EC 2.4.2.8). Catalysed by hypoxanthine phosphoribosyltransferase: hpt.
  Xanthosine => Xanthine. Xanthosine + H2O <=> Xanthine + D-Ribose (R02143, EC 3.2.2.1). Catalysed by purine nucleosidase: I6I65_06505.
  Xanthosine <=> Xanthine. Xanthosine + Orthophosphate <=> Xanthine + alpha-D-Ribose 1-phosphate (R02297, EC 2.4.2.1). Catalysed by purine-nucleoside phosphorylase: deoD.
  UTP => UMP. UTP + H2O <=> UMP + Diphosphate (R00662, EC 3.6.1.-). Catalysed by nucleoside triphosphate pyrophosphatase: maf.
  CTP => CMP. CTP + H2O <=> CMP + Diphosphate (R00515, EC 3.6.1.-). Catalysed by nucleoside triphosphate pyrophosphatase: maf.
  Guanosine => Guanine. Guanosine + H2O <=> Guanine + D-Ribose (R01677, EC 3.2.2.1). Catalysed by purine nucleosidase: I6I65_06505.
  XTP => Xanthosine 5'-phosphate. XTP + H2O <=> Xanthosine 5'-phosphate + Diphosphate (R02720, EC 3.6.1.66). Catalysed by XTP/dITP diphosphohydrolase: I6I65_10425.
  dIDP <=> dITP. ATP + dIDP <=> ADP + dITP (R03530, EC 2.7.4.6). Catalysed by nucleoside-diphosphate kinase: ndk.
  dITP => 2'-Deoxyinosine 5'-phosphate. dITP + H2O <=> 2'-Deoxyinosine 5'-phosphate + Diphosphate (R03531, EC 3.6.1.66). Catalysed by XTP/dITP diphosphohydrolase: I6I65_10425.
  Deoxyinosine <=> Hypoxanthine. Deoxyinosine + Orthophosphate <=> Hypoxanthine + 2-Deoxy-D-ribose 1-phosphate (R02748, EC 2.4.2.1). Catalysed by purine-nucleoside phosphorylase: deoD.
  IDP <=> ITP. ATP + IDP <=> ADP + ITP (R00722, EC 2.7.4.6). Catalysed by nucleoside-diphosphate kinase: ndk.
  dAMP <=> dADP. ATP + dAMP <=> ADP + dADP (R01547, EC 2.7.4.3). Catalysed by adenylate kinase: I6I65_09415.
  Deoxyadenosine => Deoxyinosine. Deoxyadenosine + H2O <=> Deoxyinosine + Ammonia (R02556, EC 3.5.4.4). Catalysed by adenosine deaminase: I6I65_09800.
  Deoxyadenosine <=> Adenine. Deoxyadenosine + Orthophosphate <=> Adenine + 2-Deoxy-D-ribose 1-phosphate (R02557, EC 2.4.2.1). Catalysed by purine-nucleoside phosphorylase: deoD.

Modules complete in this genome
  Adenine ribonucleotide biosynthesis, IMP => ADP,ATP (M00049)
  Guanine ribonucleotide biosynthesis, IMP => GDP,GTP (M00050)
  Pyrimidine ribonucleotide biosynthesis, UMP => UDP/UTP,CDP/CTP (M00052)
  Deoxyribonucleotide biosynthesis, ADP/GDP/CDP/UDP => dATP/dGTP/dCTP/dUTP (M00053)
  Pyrimidine deoxyribonucleotide biosynthesis, UDP => dTTP (M00938)
